KBase model GCF_000829035.1: genome-scale metabolic model of Lacticaseibacillus paracasei subsp. paracasei

The model has 1031 reactions, 961 metabolites and 653 genes. Metabolites by compartment: cytosol 858, extracellular space 103.
The model file names no subsystems; reactions are grouped by the subsystem or pathway that their identifiers have in BiGG, VMH, KEGG or MetaCyc, so a group may be only a fragment of its pathway.

Subsystems (reactions, genes):
- Reactions with no subsystem: 226, 176
- Exchange and demand reactions: 105, 0
- Transport: 60, 65
- Pyrimidine metabolism: 53, 31
- Purine metabolism: 48, 37
- Glycerophospholipid metabolism: 45, 11
- Transport, Inner Membrane: 42, 75
- Fatty acid biosynthesis: 21, 10
- Glycolysis / Gluconeogenesis: 19, 28
- Porphyrin and chlorophyll metabolism: 19, 4
- Pentose phosphate pathway: 18, 21
- Glycine, serine and threonine metabolism: 17, 17
- Valine, leucine and isoleucine degradation: 16, 5
- Phenylalanine, tyrosine and tryptophan biosynthesis: 16, 8
- Ubiquinone and other terpenoid-quinone biosynthesis: 15, 8
- Pyruvate metabolism: 12, 19
- Amino sugar and nucleotide sugar metabolism: 12, 13
- Galactose metabolism: 12, 20
- Pantothenate and CoA biosynthesis: 11, 6
- Histidine metabolism: 11, 13
- Alanine, aspartate and glutamate metabolism: 11, 13
- Starch and sucrose metabolism: 10, 15
- Terpenoid backbone biosynthesis: 10, 10
- Cysteine and methionine metabolism: 10, 8
- Nicotinate and nicotinamide metabolism: 10, 7
- Lysine biosynthesis: 9, 6
- Arginine and proline metabolism: 9, 6
- Riboflavin metabolism: 9, 1
- One carbon pool by folate: 8, 5
- Peptidoglycan biosynthesis: 7, 4
- Alternate Carbon Metabolism: 7, 10
- Thiamine metabolism: 7, 6
- Inorganic Ion Transport and Metabolism: 7, 15
- Glyoxylate and dicarboxylate metabolism: 7, 6
- Folate biosynthesis: 7, 2
- Streptomycin biosynthesis: 6, 6
- Vitamin B6 metabolism: 6, 3
- Fatty acid elongation: 6, 1
- Oxidative Phosphorylation: 5, 9
- Methane metabolism: 4, 5
- Glutathione metabolism: 3, 4
- Pentose and glucuronate interconversions: 3, 3
- Glycerolipid metabolism: 3, 5
- Fructose and mannose metabolism: 3, 6
- Propanoate metabolism: 3, 4
- Butanoate metabolism: 3, 3
- D-Glutamine and D-glutamate metabolism: 3, 3
- Benzoate degradation: 3, 3
- Tyrosine metabolism: 3, 0
- beta-Alanine metabolism: 3, 0
- glycerol-3-phosphate to cytochrome bo oxidase electron transfer: 2, 1
- Taurine and hypotaurine metabolism: 2, 3
- Inositol phosphate metabolism: 2, 1
- Phenylalanine metabolism: 2, 5
- Carbon fixation in photosynthetic organisms: 2, 3
- Synthesis and degradation of ketone bodies: 2, 1
- Citric Acid Cycle: 2, 1
- Cofactor and Prosthetic Group Biosynthesis: 2, 2
- D-Alanine metabolism: 2, 1
- Transport, extracellular: 2, 1
- long-chain fatty acid activation: 2, 1
- superpathway of chorismate metabolism: 2, 0
- Biosynthesis of siderophore group nonribosomal peptides: 1, 1
- S-adenosyl-L-methionine cycle I: 1, 1
- (aminomethyl)phosphonate degradation: 1, 2
- Cysteine Metabolism: 1, 1
- Transport, Vacuolar: 1, 0
- Purine and Pyrimidine Biosynthesis: 1, 2
- Fatty Acid Degradation: 1, 1
- glycerol degradation I: 1, 2
- Teichoic acid biosynthesis: 1, 3
- superpathway of phospholipid biosynthesis I (bacteria): 1, 2
- Peptidoglycan Metabolism: 1, 1
- Lipoic acid metabolism: 1, 1
- superoxide radicals degradation: 1, 1
- Ascorbate and aldarate metabolism: 1, 1
- Lysine degradation: 1, 0
- Nitrogen metabolism: 1, 1
- rubber biosynthesis: 1, 1
- glycerol degradation V: 1, 3
- heterolactic fermentation: 1, 2
- ATP biosynthesis: 1, 5
- Carbohydrates and related molecules: 1, 4
- Citrate cycle (TCA cycle): 1, 1
- superpathway of methylglyoxal degradation: 1, 2
- ophiobolin F biosynthesis: 1, 3
- aerobic respiration I (cytochrome c): 1, 1
- Quinone Biosynthesis: 1, 3
- pyruvate to cytochrome bo oxidase electron transfer: 1, 1
- Carbon fixation pathways in prokaryotes: 1, 1
- Nucleotide Metabolism: 1, 1
- superpathway of histidine, purine, and pyrimidine biosynthesis: 1, 2
- Transport, Outer Membrane Porin: 1, 1
- sedoheptulose bisphosphate bypass: 1, 1
- pentose phosphate pathway (oxidative branch) I: 1, 1
- Transport, periplasmatic: 1, 18
- Fatty acid activation: 1, 1
- Aminobenzoate degradation: 1, 0
- enterobacterial common antigen biosynthesis: 1, 0
- Sulfur metabolism: 1, 0
- L-lysine biosynthesis I: 1, 0
- poly(ribitol phosphate) wall teichoic acid biosynthesis I (B. subtilis): 1, 0
- Valine, leucine and isoleucine biosynthesis: 1, 0
- Toluene degradation: 1, 0
- Fatty acid synthesis: 1, 0
- superpathway of branched chain amino acid biosynthesis: 1, 0

Biomass reaction GramPositiveBiomass auto biomass: 41.2914 ATP + 0.00793966 NAD + 0.00793966 NADP + 0.00793966 CoA + 0.00793966 FAD + 0.00793966 Pyridoxal phosphate + 0.00793966 S-Adenosyl-L-methionine + 0.261005 L-Glutamate + 0.00793966 Heme + 0.00793966 Mn2+ + 0.409331 Glycine + 0.00793966 Zn2+ + 0.267561 L-Alanine + 0.0424026 GTP + 0.323695 L-Lysine + 0.148326 L-Aspartate + 0.00793966 GSH + 0.00793966 Sulfate + 0.193398 L-Arginine + 0.0261242 CTP + 0.261005 L-Glutamine + 0.216753 L-Serine + 0.00793966 TPP + 0.00793966 Cu2+ + 0.113498 L-Methionine + 0.0282247 UTP + 0.00793966 Ca2+ + 0.0544956 L-Tryptophan + 0.176189 L-Phenylalanine + 41.257 H+ + 0.11104 L-Tyrosine + 0.056954 L-Cysteine + 0.00793966 Tetrahydrofolate + 0.00793966 Cl- + 0.34746 L-Leucine + 0.0143509 dATP + 0.00793966 Putrescine + 0.0819482 L-Histidine + 0.161028 L-Proline + 0.148326 L-Asparagine + 0.00793966 Co2+ + 0.307716 L-Valine + 0.186842 L-Threonine + 0.00793966 Calomide + 0.00793966 10-Formyltetrahydrofolate + 0.00793966 K+ + 0.00793966 Riboflavin + 0.0125234 dGTP + 0.00793966 Mg + 0.00793966 Spermidine + 0.270429 L-Isoleucine + 0.00793966 5-Methyltetrahydrofolate + 0.0125234 dCTP + 0.0143509 TTP + 0.00793966 Siroheme + 0.00180606 Bactoprenyl diphosphate + 0.00793966 Fe2+ + 0.00793966 fe3 + 0.00180606 tcam + 0.00793966 ACP + 0.00793966 2-Demethylmenaquinone 8 + 0.00793966 Menaquinone 8 + 0.00858713 phosphatidylethanolamine dioctadecanoyl + 0.00858713 Phosphatidylglycerol dioctadecanoyl + 0.00793966 Ubiquinone-8 + 0.00180606 Peptidoglycan polymer (n subunits) + 0.00180606 glycerol teichoic acid (n=45), linked, unsubstituted + 0.00180606 glycerol teichoic acid (n=45), linked, D-ala substituted + 0.00180606 glycerol teichoic acid (n=45), linked, glucose substituted + 0.00858713 Diisoheptadecanoylphosphatidylethanolamine + 0.00858713 Dianteisoheptadecanoylphosphatidylethanolamine + 0.00858713 Diisoheptadecanoylphosphatidylglycerol + 0.00858713 Dianteisoheptadecanoylphosphatidylglycerol + 0.00180606 Stearoyllipoteichoic acid (n=24), linked, unsubstituted + 0.00180606 Isoheptadecanoyllipoteichoic acid (n=24), linked, unsubstituted + 0.00180606 Anteisoheptadecanoyllipoteichoic acid (n=24), linked, unsubstituted + 0.00180606 Stearoyllipoteichoic acid (n=24), linked, glucose substituted + 0.00180606 Isoheptadecanoyllipoteichoic acid (n=24), linked, glucose substituted + 0.00180606 Anteisoheptadecanoyllipoteichoic acid (n=24), linked, glucose substituted + 0.00180606 Stearoyllipoteichoic acid (n=24), linked, N-acetyl-D-glucosamine + 0.00180606 Isoheptadecanoyllipoteichoic acid (n=24), linked, N-acetyl-D-glucosamine + 0.00180606 Anteisoheptadecanoyllipoteichoic acid (n=24), linked, N-acetyl-D-glucosamine + 0.00180606 Stearoyllipoteichoic acid (n=24), linked, D-alanine substituted + 0.00180606 Isoheptadecanoyllipoteichoic acid (n=24), linked, D-alanine substituted + 0.00180606 Anteisoheptadecanoyllipoteichoic acid (n=24), linked, D-alanine substituted + 0.00858713 Stearoylcardiolipin (B. subtilis) + 0.00858713 Isoheptadecanoylcardiolipin (B. subtilis) + 0.00858713 Anteisoheptadecanoylcardiolipin (B. subtilis) + Protein biosynthesis + DNA replication + RNA transcription => 45.354 H2O + 41.257 ADP + 41.2491 Phosphate + 0.184895 PPi + 0.00793966 Dimethylbenzimidazole + 0.00793966 Cobinamide + Biomass + 0.00793966 apo-ACP + 0.00722423 Peptidoglycan polymer (n-1 subunits)